1639.993 (emmamglass/PATHGENN): Transport
Organism: Listeria monocytogenes
41 reactions.
The model file names no subsystems; reactions are grouped by the subsystem or pathway that their identifiers have in BiGG, VMH, KEGG or MetaCyc, so a group may be only a fragment of its pathway.

reaction | equation | compartment | EC | gene rule | PMID
rxn05626_c: nitrite transport out via proton antiport | H+ [extracellular] + Nitrite [extracellular] <=> H+ [cytosol] + Nitrite [cytosol] | several | - | - | -
rxn31585_c: Light_rxn_2 | 3 ADP [cytosol] + 3 Phosphate [extracellular] + 14 H+ [extracellular] <=> 3 H2O [cytosol] + 3 ATP [cytosol] + 11 H+ [cytosol] | several | - | - | -
rxn08233_c: Chloride/Proton Antiport | 2 Cl- [extracellular] + H+ [extracellular] <=> H+ [cytosol] + 2 Cl- [cytosol] | several | - | - | -
rxn09166_c: Pantothenate transport via diffusion (extracellular to periplasm) | PAN [extracellular] <=> PAN [cytosol] | several | - | - | -
rxn08293_c: deoxyadenosine transport via diffusion (extracellular to periplasm) | Deoxyadenosine [extracellular] <=> Deoxyadenosine [cytosol] | several | - | - | -
rxn05145_c: Phosphate-Transporting Atpase | H2O [extracellular] + Phosphate [extracellular] + ATP [cytosol] => ADP [cytosol] + 2 Phosphate [cytosol] + H+ [cytosol] | several | 3.6.3.27, 3.A.1.7.-, 7.3.2.1 | - | -
COG3601_c: Pyridoxine active transporter | Pyridoxol [extracellular] + H2O [cytosol] + ATP [cytosol] => ADP [cytosol] + Phosphate [cytosol] + H+ [cytosol] + Pyridoxol [cytosol] | several | - | - | -
rxn05177_c: Thiamine Transport Via Abc System | Thiamin [extracellular] + H2O [extracellular] + ATP [cytosol] => ADP [cytosol] + Phosphate [cytosol] + H+ [cytosol] + Thiamin [cytosol] | several | 7.6.2.p | - | -
rxn05224_c: Riboflavin permease | Riboflavin [extracellular] <=> Riboflavin [cytosol] | several | - | - | -
rxn32502_c: - | L-Glutamate [extracellular] + L-Proline [extracellular] <=> L-Glutamate [cytosol] + L-Proline [cytosol] | several | - | - | -
rxn13231_c: Aspartate-glutamate transporter | L-Glutamate [extracellular] + L-Aspartate [extracellular] <=> L-Glutamate [cytosol] + L-Aspartate [cytosol] | several | - | - | -
rxn40745_c: Cotransport of L-phenylalanine and H+ | 2 L-Phenylalanine [extracellular] + 2 H+ [extracellular] <=> 2 L-Phenylalanine [cytosol] + 2 H+ [cytosol] | several | - | - | -
rxn12811_c: sulfate transport via sodium symport | Sulfate [extracellular] + 2 Na+ [extracellular] <=> Sulfate [cytosol] + 2 Na+ [cytosol] | several | - | - | -
rxn08317_c: deoxycytidine transport via diffusion (extracellular to periplasm) | Deoxycytidine [extracellular] <=> Deoxycytidine [cytosol] | several | - | - | -
rxn44825_c: Cotransport of L-histidine and H+ | 2 H+ [extracellular] + 2 L-Histidine [extracellular] <=> 2 H+ [cytosol] + 2 L-Histidine [cytosol] | several | - | - | -
rxn05149_c: Abc-Type Manganese Permease Complex | Mn2+ [extracellular] + H2O [extracellular] + ATP [cytosol] <=> Mn2+ [cytosol] + ADP [cytosol] + Phosphate [cytosol] + H+ [cytosol] | several | 3.6.3.35, 3.A.1.15.-, 7.2.2.c | - | -
rxn29888_c: Folate Transport (Plasma Membrane) | Folate [extracellular] <=> Folate [cytosol] | several | - | - | -
rxn10867_c: Nicotinamide Transport | Nicotinamide [extracellular] <=> Nicotinamide [cytosol] | several | - | - | -
rxn05168_c: Nonpolar-Amino-Acid-Transporting Atpase | L-Valine [extracellular] + H2O [extracellular] + ATP [cytosol] => ADP [cytosol] + Phosphate [cytosol] + H+ [cytosol] + L-Valine [cytosol] | several | 3.6.3.22 | - | -
rxn05223_c: Biotin ABC transporter | BIOT [extracellular] + H2O [extracellular] + ATP [cytosol] => ADP [cytosol] + Phosphate [cytosol] + H+ [cytosol] + BIOT [cytosol] | several | - | - | -
rxn31584_c: Light_rxn_1 | 2 NADPH [cytosol] + O2 [cytosol] + 14 H+ [cytosol] => 2 H2O [extracellular] + 2 NADP [cytosol] + 12 H+ [extracellular] | several | - | - | -
rxn08924_c: Mg2+-Importing Atpase | H2O [extracellular] + ATP [cytosol] + Mg [extracellular] => ADP [cytosol] + Phosphate [cytosol] + H+ [cytosol] + Mg [cytosol] | several | 3.6.3.2, 7.2.2.m | - | -
rxn30532_c: Trithionate Reductase | Trithionate [extracellular] + Ubiquinol-8 [extracellular] <=> Sulfite [cytosol] + H2S2O3 [cytosol] + Ubiquinone-8 [cytosol] | several | - | - | -
rxn46214_c: Cotransport of L-leucine and H+ | 2 L-Leucine [extracellular] + 2 H+ [extracellular] <=> 2 H+ [cytosol] + 2 L-Leucine [cytosol] | several | - | - | -
rxn09018_c: nitrite Reductase (Ubiquinole-8, periplasm) | H+ [extracellular] + Nitrite [extracellular] + 3 Ubiquinol-8 [extracellular] => 2 H2O [cytosol] + NH3 [cytosol] + 3 Ubiquinone-8 [cytosol] | several | - | - | -
rxn18579_c: ATP phosphohydrolase (polar-amino-acid-importing) | L-Tyrosine [extracellular] + H2O [extracellular] + ATP [cytosol] => ADP [cytosol] + Phosphate [cytosol] + H+ [cytosol] + L-Tyrosine [cytosol] | several | 3.6.3.21 | - | -
rxn18585_c: Nonpolar-Amino-Acid-Transporting Atpase | H2O [extracellular] + ATP [cytosol] + L-Tryptophan [extracellular] => ADP [cytosol] + Phosphate [cytosol] + L-Tryptophan [cytosol] + H+ [cytosol] | several | 3.6.3.22 | - | -
rxn05166_c: Rxnbwi-115367.Ce | Co2+ [extracellular] + H2O [extracellular] + ATP [cytosol] <=> ADP [cytosol] + Phosphate [cytosol] + H+ [cytosol] + Co2+ [cytosol] | several | - | - | -
rxn05513_c: calcium efflux  via ABC system | H2O [extracellular] + ATP [cytosol] + Ca2+ [extracellular] <=> Ca2+ [cytosol] + ADP [cytosol] + Phosphate [cytosol] + H+ [cytosol] | several | 3.6.3.-, 3.6.3.8, 7.2.2.h | - | -
rxn05549_c: Monosaccharide-Transporting Atpase | Thyminose [extracellular] + H2O [extracellular] + ATP [cytosol] => ADP [cytosol] + Phosphate [cytosol] + H+ [cytosol] + Thyminose [cytosol] | several | 3.6.3.17 | - | -
rxn47471_c: Cotransport of L-methionine and H+ | 2 L-Methionine [extracellular] + 2 H+ [extracellular] <=> 2 L-Methionine [cytosol] + 2 H+ [cytosol] | several | - | - | -
rxn47074_c: Cotransport of L-cysteine and H+ | 2 H+ [extracellular] + 2 L-Cysteine [extracellular] <=> 2 H+ [cytosol] + 2 L-Cysteine [cytosol] | several | - | - | -
rxn42988_c: Cotransport of L-serine and H+ | 2 L-Serine [extracellular] + 2 H+ [extracellular] <=> 2 L-Serine [cytosol] + 2 H+ [cytosol] | several | - | - | -
rxn27379_c: sodium independent glutamine/arginine exchange | L-Arginine [extracellular] + L-Glutamine [extracellular] <=> L-Arginine [cytosol] + L-Glutamine [cytosol] | several | - | - | -
rxn05241_c: L-Isoleucine Transport In Via Sodium Symport | L-Isoleucine [extracellular] + Na+ [extracellular] <=> L-Isoleucine [cytosol] + Na+ [cytosol] | several | - | - | -
rxn42058_c: Cotransport of L-glycine and H+ | 2 Glycine [extracellular] + 2 H+ [extracellular] <=> 2 Glycine [cytosol] + 2 H+ [cytosol] | several | - | - | -
rxn47859_c: Cotransport of L-alanine and H+ | 2 L-Alanine [extracellular] + 2 H+ [extracellular] <=> 2 L-Alanine [cytosol] + 2 H+ [cytosol] | several | - | - | -
rxn05226_c: D-Glucose Transport Via Pep:Pyr Pts | D-Glucose [extracellular] + Phosphoenolpyruvate [cytosol] => Pyruvate [cytosol] + D-glucose-6-phosphate [cytosol] | several | - | - | -
rxn09307_c: L-threonine transport via diffusion (extracellular to periplasm) | L-Threonine [extracellular] <=> L-Threonine [cytosol] | several | - | - | -
rxn05508_c: Trans-Rxnbwi-115637.Ce.Maizeexp.Asn_Asn | H+ [extracellular] + L-Asparagine [extracellular] <=> H+ [cytosol] + L-Asparagine [cytosol] | several | - | - | -
rxn08856_c: L-lysine transport via diffusion (extracellular to periplasm) | L-Lysine [extracellular] <=> L-Lysine [cytosol] | several | - | - | -